Automatically generated from KEGG database (eljungqvist/eciGEL): D-Alanine metabolism
Organism: an organism or community that the file does not name
4 reactions and 2 genes.

1. alanine racemase, EC 5.1.1.1
   L-Alanine → D-Alanine  (cytosol)
   Genes: IB49_11415
   Note: Included by getKEGGModelForOrganism (using HMMs)

2. alanine racemase (reversible), EC 5.1.1.1
   D-Alanine → L-Alanine  (cytosol)
   Genes: IB49_11415
   Note: Included by getKEGGModelForOrganism (using HMMs)

3. D-Alanine:2-oxoglutarate aminotransferase, EC 2.6.1.21
   2-Oxoglutarate + D-Alanine → Pyruvate + D-Glutamate  (cytosol)
   Genes: IB49_05190
   Note: Included by getKEGGModelForOrganism (using HMMs)

4. D-Alanine:2-oxoglutarate aminotransferase (reversible), EC 2.6.1.21
   Pyruvate + D-Glutamate → 2-Oxoglutarate + D-Alanine  (cytosol)
   Genes: IB49_05190
   Note: Included by getKEGGModelForOrganism (using HMMs)